One subsystem of filtered-Reactions.tbl (DriesClose/Validation-PaRMMoSaHN), a genome-scale metabolic model of an organism or community that the file does not name: 6 reactions and 1 gene.

reaction | equation | compartment | EC | gene rule | PMID
ATP:NAD+ 2'-phosphotransferase | ATP + NAD -> H+ + ADP + NADP | cytosol | 2.7.1.23 | MAHDIM_02465 | -
NAD kinase (GTP) | NAD + GTP -> H+ + NADP + GDP | cytosol | 2.7.1.23 | MAHDIM_02465 | -
NAD kinase (dATP) | NAD + dATP -> H+ + NADP + dADP | cytosol | 2.7.1.23 | MAHDIM_02465 | -
NAD kinase (dGTP) | NAD + dGTP -> H+ + NADP + dGDP | cytosol | 2.7.1.23 | MAHDIM_02465 | -
NAD kinase (dCTP) | NAD + dCTP -> H+ + NADP + dCDP | cytosol | 2.7.1.23 | MAHDIM_02465 | -
NAD kinase (dTTP) | NAD + TTP -> H+ + NADP + dTDP | cytosol | 2.7.1.23 | MAHDIM_02465 | -

Subsystem: NAD phosphorylation and dephosphorylation